Peptidoglycan biosynthesis in Blautia sp. 2789STDY5834862 (metagenomic species pangenome msp_1403)
Subsystem of Gut microbiome atlas model msp_1403, a genome-scale metabolic model of Blautia sp. 2789STDY5834862 (metagenomic species pangenome msp_1403). It holds 7 reactions.
The model file names no subsystems; reactions are grouped by the subsystem or pathway that their identifiers have in BiGG, VMH, KEGG or MetaCyc, so a group may be only a fragment of its pathway.

1. UDP-N-acetylmuramoyl-L-alanyl-D-glutamyl-L-lysine:alanyl-D-alanine, EC 6.3.2.10
   ATP + Ala-Ala + UDP-N-acetylmuramoyl-L-alanyl-D-glutamyl-L-lysine => ADP + Phosphate + H+ + UDP-N-acetylmuramoyl-L-alanyl-D-glutamyl-L-lysyl-D-alanyl-D-alanine  (cytosol)

2. UDP-N-acetylmuramoyl-L-alanyl-D-glutamyl-L-lysine:alanyl-D-alanine, EC 6.3.2.10
   ATP + Ala-Ala + UDP-N-acetylmuramoyl-L-alanyl-gamma-D-glutamyl-L-lysine => ADP + Phosphate + H+ + UDPMurAc(oyl-L-Ala-D-gamma-Glu-L-Lys-D-Ala-D-Ala)  (cytosol)

3. Undecaprenyl-diphosphate phosphohydrolase, EC 3.6.1.27
   H2O + Bactoprenyl diphosphate => Phosphate + H+ + Undecaprenylphosphate  (cytosol)

4. UDPMurAc(oyl-L-Ala-D-gamma-Glu-L-Lys-D-Ala-D-Ala):undecaprenyl-, EC 2.7.8.13
   Undecaprenylphosphate + UDP-N-acetylmuramoyl-L-alanyl-D-glutamyl-6-carboxy-L-lysyl-D-alanyl- D-alanine <=> UMP + Undecaprenyl-diphospho-N-acetylmuramoyl-L-alanyl-D-glutamyl-meso-2-6-diaminopimeloyl-D-alanyl-D-alanine  (cytosol)

5. UDP-N-acetylglucosamine-N-acetylmuramyl-(pentapeptide)pyrophosphoryl-undecaprenol N-acetylglucosamine transferase, EC 2.4.1.227
   UDP-N-acetylglucosamine + Undecaprenyl-diphospho-N-acetylmuramoyl-L-alanyl-D-glutamyl-meso-2-6-diaminopimeloyl-D-alanyl-D-alanine <=> UDP + Undecaprenyl-diphospho-N-acetylmuramoyl--N-acetylglucosamine-L-ala-D-glu-meso-2-6-diaminopimeloyl-D-ala-D-ala  (cytosol)

6. UDP-N-acetylglucosamine-N-acetylmuramyl-(pentapeptide)pyrophosphoryl-undecaprenol N-acetylglucosamine transferase, EC 2.4.1.227
   UDP-N-acetylglucosamine + MurAc(oyl-L-Ala-D-gamma-Glu-L-Lys-D-Ala-D-Ala)-diphospho- undecaprenol <=> UDP + Undecaprenyl-diphospho-N-acetylmuramoyl-(N-acetylglucosamine)-L-alanyl-gamma-D-glutamyl-L-lysyl-D-alanyl-D-alanine  (cytosol)

7. Undecaprenyl-diphospho-N-acetylmuramoyl-(N-acetylglucosamine)-, EC 6.3.1.2
   ATP + NH3 + Undecaprenyl-diphospho-N-acetylmuramoyl-(N-acetylglucosamine)-L-alanyl-gamma-D-glutamyl-L-lysyl-D-alanyl-D-alanine => ADP + Phosphate + H+ + Undecaprenyl-diphospho-N-acetylmuramoyl-(N-acetylglucosamine)-L-alanyl-D-isoglutaminyl-L-lysyl-D-alanyl-D-alanine  (cytosol)